One subsystem of 2702.333 (emmamglass/Gardnerella_Pangenome), a genome-scale metabolic model of Gardnerella vaginalis: 4 reactions and 3 genes.
The model file names no subsystems; reactions are grouped by the subsystem or pathway that their identifiers have in BiGG, VMH, KEGG or MetaCyc, so a group may be only a fragment of its pathway.
Identifiers like palb:EJC50_16670 are KEGG genes, often of other species, which seem to stand in for this genome's matching genes.

reaction | equation | compartment | EC | gene rule | PMID
5-amino-6-(5-phosphoribitylamino)uracil phosphatase | 5-Amino-6--5-phosphoribitylaminouracil + H2O -> 4--1-D-Ribitylamino-5-aminouracil + Phosphate | cytosol | 3.1.3.-, 3.1.3.104 | palb:EJC50_16670 | -
ATP:riboflavin 5'-phosphotransferase | Riboflavin + ATP <-> ADP + FMN | cytosol | 2.7.1.26 | gva:HMPREF0424_0288 or sbr:SY1_23010 | -
ATP:FMN adenylyltransferase | ATP + FMN -> FAD + PPi | cytosol | 2.7.7.2 | gva:HMPREF0424_0288 or sbr:SY1_23010 | -
FAD nucleotidohydrolase | FAD + H2O -> FMN + AMP + 2 H+ | cytosol | 3.6.1.18, 3.6.1.9 | - | -

Subsystem: Riboflavin metabolism